AAA024D14_SEED_model (joshamilton/Hamilton_acI_2017): Carotenoid biosynthesis
Organism: an organism or community that the file does not name
3 reactions and 1 gene.
The model file names no subsystems; reactions are grouped by the subsystem or pathway that their identifiers have in BiGG, VMH, KEGG or MetaCyc, so a group may be only a fragment of its pathway.

reaction | equation | compartment | EC | gene rule | PMID
Geranylgeranyl-diphosphate:geranylgeranyl-diphosphate | 2 Geranylgeranyl diphosphate -> PPi + Prephytoene diphosphate | cytosol_0 | 2.5.1.32 | AAA024D14_CDS_1000 | -
prephytoene diphosphate:geranylgeranyl-diphosphate | Prephytoene diphosphate -> Phytoene + PPi | cytosol_0 | 2.5.1.32 | AAA024D14_CDS_1000 | -
prephytoene diphosphate:geranylgeranyl-diphosphate | Prephytoene diphosphate -> 15-cis-Phytoene + PPi | cytosol_0 | 2.5.1.32 | AAA024D14_CDS_1000 | -